AGORA2 Bacillus cereus H3081 97: genome-scale metabolic model of Bacillus cereus H3081 97 (version 2.01)
AGORA2 reconstructs the metabolism of human-associated microbes: drafts from KBase/ModelSEED refined with the DEMETER pipeline (Heinken et al. 2023, PMID 36658342).

The model has 1952 reactions, 1826 metabolites and 1580 genes. Metabolites by compartment: cytosol 1634, extracellular space 192.

Subsystems (reactions, genes):
- Exchange/demand reaction: 205, 94
- Glycerophospholipid metabolism: 201, 75
- Transport, extracellular: 196, 208
- Fatty acid synthesis: 127, 31
- Cell wall biosynthesis: 79, 56
- Nucleotide interconversion: 61, 63
- Arginine and proline metabolism: 46, 82
- Valine, leucine, and isoleucine metabolism: 45, 63
- Xenobiotics metabolism: 41, 50
- Methionine and cysteine metabolism: 38, 77
- Flavonoid, isoflavonoid, and polyphenol metabolism: 38, 23
- Glycolysis/gluconeogenesis: 37, 77
- Reactions with no subsystem: 29, 72
- Ubiquinone and other terpenoid-quinone biosynthesis: 26, 19
- Folate metabolism: 26, 36
- Citric acid cycle: 25, 29
- Pentose phosphate pathway: 24, 45
- Pyruvate metabolism: 23, 48
- Pyrimidine synthesis: 23, 41
- Glycine, serine, alanine, and threonine metabolism: 22, 51
- Starch and sucrose metabolism: 21, 17
- Pyrimidine catabolism: 20, 28
- Histidine metabolism: 19, 43
- Peptide metabolism: 19, 9
- Miscellaneous: 19, 53
- Tryptophan metabolism: 19, 42
- NAD metabolism: 18, 30
- Glyoxylate and dicarboxylate metabolism: 16, 22
- Lysine metabolism: 16, 31
- Phenylalanine metabolism: 16, 33
- Propanoate metabolism: 15, 39
- Purine catabolism: 15, 31
- Fatty acid oxidation: 15, 24
- Aminosugar metabolism: 15, 38
- Fructose and mannose metabolism: 15, 31
- Alanine and aspartate metabolism: 15, 36
- Terpenoid backbone biosynthesis: 15, 16
- Vitamin B12 metabolism: 14, 8
- Glutamate metabolism: 13, 31
- Butanoate metabolism: 13, 24
- Thiamine metabolism: 13, 20
- Vitamin B2 metabolism: 12, 17
- CoA synthesis: 11, 25
- Sulfur metabolism: 11, 27
- Purine synthesis: 11, 19
- Vitamin B6 metabolism: 10, 10
- Pentose and glucuronate interconversions: 10, 24
- Urea cycle: 10, 28
- Biotin metabolism: 10, 18
- Heme synthesis: 10, 16
- Tyrosine metabolism: 9, 38
- Beta-alanine metabolism: 9, 27
- Glutathione metabolism: 9, 15
- Drug metabolism: 8, 8
- Galactose metabolism: 8, 25
- Aminobenzoate degradation: 6, 13
- Nucleotide sugar metabolism: 6, 9
- Plant polysaccharide degradation: 5, 4
- Sphingolipid metabolism: 5, 5
- Ascorbate and aldarate metabolism: 5, 6
- Tetrahydrobiopterin metabolism: 5, 10
- Cholesterol metabolism: 5, 7
- Nitrogen metabolism: 5, 5
- Inositol phosphate metabolism: 5, 4
- Naphthalene degradation: 5, 6
- Unassigned: 5, 9
- Nucleotide salvage pathway: 4, 5
- Phenylpropanoid biosynthesis: 4, 2
- Squalene and cholesterol synthesis: 4, 8
- Methane metabolism: 4, 5
- O-glycan degradation: 4, 1
- Vitamin A metabolism: 4, 11
- Selenoamino acid metabolism: 4, 22
- Isoquinoline alkaloid biosynthesis: 4, 5
- Benzoate degradation: 3, 6
- Fluorobenzoate degradation: 3, 1
- Biosynthesis of 12-, 14- and 16-membered macrolides: 3, 2
- N-glycan degradation: 3, 3
- Bile acid metabolism: 3, 27
- Geraniol degradation: 3, 8
- Lipopolysaccharide biosynthesis: 3, 4
- Bile acid synthesis: 3, 11
- Fatty acid biosynthesis: 3, 2
- ROS detoxification: 3, 24
- Polycyclic aromatic hydrocarbon degradation: 2, 2
- Zeatin biosynthesis: 2, 2
- D-Arginine and D-ornithine metabolism: 2, 2
- Toluene degradation: 2, 3
- Carbon fixation pathways in prokaryotes: 2, 7
- Tropane, piperidine and pyridine alkaloid biosynthesis: 2, 2
- Atrazine degradation: 2, 4
- Steroid metabolism: 2, 3
- tRNA Charging: 2, 3
- Biosynthesis of siderophore group nonribosomal peptides: 2, 18
- Taurine and hypotaurine metabolism: 2, 5
- Histone phosphorylation: 2, 6
- Limonene and pinene degradation: 2, 4
- Others: 2, 2
- Caprolactam degradation: 1, 1
- Glycine, serine and threonine metabolism: 1, 1
- Phosphonate and phosphinate metabolism: 1, 1
- Indole alkaloid biosynthesis: 1, 2
- C5-branched dibasic acid metabolism: 1, 1
- Nicotine degradation: 1, 1
- Glycosphingolipid metabolism: 1, 2
- Arachidonic acid metabolism: 1, 1
- Primary amine metabolism: 1, 5
- Cyanoamino acid metabolism: 1, 4
- Aminophosphonate metabolism: 1, 2
- Oxidative phosphorylation: 1, 3
- Lipoate metabolism: 1, 1
- Carbon fixation in photosynthetic organisms: 1, 1